One subsystem of AGORA 1.03 Alcaligenes faecalis subsp. faecalis NCIB 8687, a genome-scale metabolic model of Alcaligenes faecalis subsp. faecalis NCIB 8687: 36 reactions and 42 genes.

reaction | equation | compartment | EC | gene rule | PMID
3-hydroxyisobutyryl-CoA hydrolase | (S)-3-Hydroxyisobutyryl-CoA + H2O => 3-hydroxy-2-methylpropanoate + CoA + H+ | cytosol | 3.1.2.4 | ((g.24921.CDS.631)) or ((g.24921.CDS.631)) | -
3 hydroxyisobutyrate dehydrogenase | 3-hydroxy-2-methylpropanoate + NAD+ => 2-methyl-3-oxopropanoate + H+ + NADH | cytosol | - | ((g.24921.CDS.788)) or ((g.24921.CDS.1938 or g.24921.CDS.3574 or g.24921.CDS.2633 or g.24921.CDS.1382 or g.24921.CDS.3285)) or ((g.24921.CDS.788)) | -
methylmalonate-semialdehyde dehydrogenase | 2-methyl-3-oxopropanoate + CoA + NAD+ => CO2 + NADH + Propanoyl-CoA | cytosol | 1.2.1.27 | g.24921.CDS.1007 or g.24921.CDS.1326 or g.24921.CDS.384 | -
dihydroxy-acid dehydratase (2,3-dihydroxy-3-methylbutanoate) | (R)-2,3-Dihydroxy-3-methylbutanoate => 3-methyl-2-oxobutanoate + H2O | cytosol | 4.2.1.9 | 1156918.4.peg.2722 | -
3-methyl-2-oxobutanoate synthase | 3-Carboxy-3-hydroxy-4-methylpentanoate + CoA + H+ <=> 3-methyl-2-oxobutanoate + Acetyl-CoA + H2O | cytosol | - | 1156918.4.peg.733 | -
2-oxoisovalerate dehydrogenase (acylating; 3-methyl-2-oxobutanoate) | 3-methyl-2-oxobutanoate + CoA + NAD+ => CO2 + isobutyryl-CoA(4-) + NADH | cytosol | 1.2.1.25 | - | -
acyl-CoA dehydrogenase (Isobutiryl-CoA) | 2 isobutyryl-CoA(4-) + O2 => 2 2-Methylprop-2-enoyl-CoA + 2 H2O | cytosol | 1.3.99.2 | g.24921.CDS.2905 or g.24921.CDS.2558 or g.24921.CDS.277 | -
Valine Transaminase | 2-Oxoglutarate + L-valine <=> 3-methyl-2-oxobutanoate + L-glutamate(1-) | cytosol | 2.6.1.42, 2.6.1.6 | 1156918.4.peg.2819 | -
Isoleucine Transaminase | 2-Oxoglutarate + L-isoleucine <=> 3-methyl-2-oxopentanoate + L-glutamate(1-) | cytosol | 2.6.1.42 | 1156918.4.peg.2819 | -
2-oxoisovalerate dehydrogenase (acylating; 3-methyl-2-oxopentanoate) | 3-methyl-2-oxopentanoate + CoA + NAD+ => 2-methylbutanoyl-CoA(4-) + CO2 + NADH | cytosol | 1.2.1, 1.2.1.25 | unknown gene | -
(S)-2-methylbutanoyl-coa[c]:acceptor 2,3-oxidoreductase | 2-methylbutanoyl-CoA(4-) + FAD <=> 2-methylcrotonoyl-CoA(4-) + FADH2 | cytosol | - | - | -
(S)-2-methylbutanoyl-CoA:oxygen 2,3-oxidoreductase | 2 2-methylbutanoyl-CoA(4-) + O2 => 2 2-methylcrotonoyl-CoA(4-) + 2 H2O | cytosol | 1.3.99.2 | g.24921.CDS.2905 or g.24921.CDS.2558 or g.24921.CDS.277 | -
Leucine Transaminase | 2-Oxoglutarate + L-leucine <=> 4-methyl-2-oxopentanoate + L-glutamate(1-) | cytosol | 2.6.1.42, 2.6.1.6, 2.6.1.67 | 1156918.4.peg.2819 | -
2-oxoisovalerate dehydrogenase (acylating; 4-methyl-2-oxopentaoate) | 4-methyl-2-oxopentanoate + CoA + NAD+ <=> CO2 + Isovaleryl-CoA + NADH | cytosol | 1.2.1, 1.2.1.25 | - | -
3-Methylbutanoyl-CoA:(acceptor) 2,3-oxidoreductase | FAD + Isovaleryl-CoA <=> 3-methylbut-2-enoyl-CoA(4-) + FADH2 | cytosol | - | g.24921.CDS.598 | -
Methylcrotonyl-CoA carboxylase | 3-methylbut-2-enoyl-CoA(4-) + ATP + Bicarbonate <=> trans-3-methylglutaconyl-CoA(5-) + ADP + H+ + phosphate | cytosol | - | ((g.24921.CDS.531)) or ((g.24921.CDS.298)) | -
(S)-3-Hydroxy-3-methylglutaryl-CoA hydro-lyase | Hydroxymethylglutaryl-CoA <=> trans-3-methylglutaconyl-CoA(5-) + H2O | cytosol | - | - | -
3-isopropylmalate dehydrogenase (EC 1.1.1.85) | 3-Carboxy-2-hydroxy-4-methylpentanoate + NAD+ <=> 3-Carboxy-4-methyl-2-oxopentanoate + H+ + NADH | cytosol | - | 1156918.4.peg.263 | -
2-Oxo-4-methyl-3-carboxypentanoate decarboxylation | 3-Carboxy-4-methyl-2-oxopentanoate + H+ => 4-methyl-2-oxopentanoate + CO2 | cytosol | 1.1.1.85 | g.24921.CDS.446 | -
3-isopropylmalate dehydratase | 3-Carboxy-2-hydroxy-4-methylpentanoate <=> 2-Isopropylmaleate + H2O | cytosol | 4.2.1.33 | 1156918.4.peg.261 or 1156918.4.peg.262 or 1156918.4.peg.729 or 1156918.4.peg.730 | -
2-isopropylmalate hydratase | 2-Isopropylmaleate + H2O <=> 3-Carboxy-3-hydroxy-4-methylpentanoate | cytosol | 4.2.1.33 | ((g.24921.CDS.194 or g.24921.CDS.314)) or ((g.24921.CDS.171 or g.24921.CDS.937)) or ((g.24921.CDS.937 or g.24921.CDS.171) and (g.24921.CDS.194 or g.24921.CDS.314)) | -
ketol-acid reductoisomerase (2,3-dihydroxy-3-methylbutanoate) | (R)-2,3-Dihydroxy-3-methylbutanoate + NADP+ <=> (S)-2-Acetolactate + H+ + NADPH | cytosol | 1.1.1.383, 1.1.1.86 | 1156918.4.peg.1031 or 1156918.4.peg.858 | -
2-Acetolactate pyruvate-lyase (carboxylating) | (S)-2-Acetolactate + Thiamine diphosphate <=> Hydroxy ethyl Thiamin diphosphate + pyruvate | cytosol | 2.2.1.6 | 1156918.4.peg.1032 or 1156918.4.peg.1033 or 1156918.4.peg.763 | -
(S)-2-Aceto-2-hydroxybutanoate pyruvate-lyase (carboxylating) | 2-Oxobutanoate + Hydroxy ethyl Thiamin diphosphate <=> (S)-2-Aceto-2-hydroxybutanoate + Thiamine diphosphate | cytosol | - | 1156918.4.peg.1032 or 1156918.4.peg.1033 or 1156918.4.peg.763 | -
(S)-2-Aceto-2-hydroxybutanoate isomerase | (S)-2-Aceto-2-hydroxybutanoate <=> (R)-3-Hydroxy-3-methyl-2-oxopentanoate | cytosol | - | ((g.24921.CDS.1629 or g.24921.CDS.164)) or ((g.24921.CDS.164 or g.24921.CDS.1629)) | -
(R)-2,3-Dihydroxy-3-methylpentanoate:NADP+ oxidoreductase | (R)-2,3-Dihydroxy-3-methylpentanoate + NADP+ <=> (R)-3-Hydroxy-3-methyl-2-oxopentanoate + H+ + NADPH | cytosol | - | ((g.24921.CDS.164 or g.24921.CDS.1629)) or ((g.24921.CDS.164 or g.24921.CDS.1629)) | -
ketol-acid reductoisomerase (2-Acetolactate) | (S)-2-Aceto-2-hydroxybutanoate + H+ + NADPH <=> (R)-2,3-Dihydroxy-3-methylpentanoate + NADP+ | cytosol | 1.1.1.86 | 1156918.4.peg.1031 or 1156918.4.peg.858 | -
Dihydroxy-acid dehydratase (2,3-dihydroxy-3-methylpentanoate) | (R)-2,3-Dihydroxy-3-methylpentanoate => 3-methyl-2-oxopentanoate + H2O | cytosol | 4.2.1.9 | 1156918.4.peg.2722 | -
pyruvatethiamin diphosphate acetaldehydetransferase | H+ + pyruvate + Thiamine diphosphate => CO2 + Hydroxy ethyl Thiamin diphosphate | cytosol | - | 1156918.4.peg.1032 or 1156918.4.peg.1033 or 1156918.4.peg.763 | -
Lipoamide synthase | S-Acetyldihydrolipoamide + Thiamine diphosphate => Hydroxy ethyl Thiamin diphosphate + lipoamide | cytosol | - | g.24921.CDS.345 | -
(S)-2-Acetolactate isomerase | (S)-2-Acetolactate <=> 2-Oxo-3-hydroxyisovalerate | cytosol | - | g.24921.CDS.164 or g.24921.CDS.1629 | -
ketol-acid reductoisomerase (2,3-dihydroxy-3-methylbutanoate) | (R)-2,3-Dihydroxy-3-methylbutanoate + NADP+ <=> 2-Oxo-3-hydroxyisovalerate + H+ + NADPH | cytosol | - | 1156918.4.peg.1031 or 1156918.4.peg.858 | -
2-Methylacetyl-CoA thiolase | 2-methylacetoacetyl-CoA(4-) + CoA => Acetyl-CoA + Propanoyl-CoA | cytosol | 2.3.1.16, 2.3.1.9 | g.24921.CDS.540 or g.24921.CDS.2766 or g.24921.CDS.3302 or g.24921.CDS.2326 or g.24921.CDS.355 | -
Methylmalonyl Coenzyme A Decarboxylase | H+ + (S)-methylmalonyl-CoA(5-) => CO2 + Propanoyl-CoA | cytosol | 4.1.1.41, 4.1.1.9 | - | -
methylmalonate-semialdehyde dehydrogenase (malonic semialdehyde) | CoA + 3-oxopropanoate + NAD+ => Acetyl-CoA + CO2 + NADH | cytosol | 1.2.1, 1.2.1.18, 1.2.1.27 | g.24921.CDS.1007 or g.24921.CDS.384 or g.24921.CDS.1326 | -
3-oxoacid CoA-transferase (Succinyl-CoA: acetoacetate) | acetoacetate + Succinyl-CoA => Acetoacetyl-CoA + Succinate | cytosol | 2.8.3.5 | - | -

Genes: g.24921.CDS.164, g.24921.CDS.1629, g.24921.CDS.631, 1156918.4.peg.733, 1156918.4.peg.1032, 1156918.4.peg.1033, 1156918.4.peg.763, g.24921.CDS.2905, g.24921.CDS.2558, g.24921.CDS.277, g.24921.CDS.598, 1156918.4.peg.2722, g.24921.CDS.788, g.24921.CDS.1938, g.24921.CDS.3574, g.24921.CDS.2633, g.24921.CDS.1382, g.24921.CDS.3285, 1156918.4.peg.2819, 1156918.4.peg.263, 1156918.4.peg.261, 1156918.4.peg.262, 1156918.4.peg.729, 1156918.4.peg.730, g.24921.CDS.194, g.24921.CDS.314, g.24921.CDS.171, g.24921.CDS.937, 1156918.4.peg.1031, 1156918.4.peg.858, g.24921.CDS.345, g.24921.CDS.540, g.24921.CDS.2766, g.24921.CDS.3302, g.24921.CDS.2326, g.24921.CDS.355, g.24921.CDS.531, g.24921.CDS.298, g.24921.CDS.1007, g.24921.CDS.1326, g.24921.CDS.384, g.24921.CDS.446

Subsystem: Valine, leucine, and isoleucine metabolism